Atrazine degradation in Acinetobacter calcoaceticus TG19588
Subsystem of AGORA2 Acinetobacter calcoaceticus TG19588, a genome-scale metabolic model of Acinetobacter calcoaceticus TG19588, version 2.01. It holds 4 reactions and 4 genes.

1. biuret amidohydrolase
   Biuret + H2O <-> Allophanate + Ammonium  (cytosol)
   Genes: B790_RS0117760 or def or B790_RS0105820 or def

2. Biuret amidohydrolase
   Biuret + H2O + H+ <-> CO2 + Ammonium + Urea  (cytosol)
   Genes: def or B790_RS0117760 or B790_RS0105820 or def

3. 4-(Ethylamino)-2-hydroxy-6-(isopropylamino)-1,3,5-triazine ethylaminohydrolase
   H2O + H+ + Hydroxyatrazine <-> Ethylamine + N-Isopropylammelide  (cytosol)
   Genes: B790_RS0107500

4. 4-(Ethylamino)-2-hydroxy-6-(isopropylamino)-1,3,5-triazine ethylaminohydrolase
   2-Chloro-4-hydroxy-6-amino-1,3,5-triazine + H2O <-> Hydrochloric Acid + Ammelide  (cytosol)
   Genes: B790_RS0107500

Genes: B790_RS0117760, def, B790_RS0105820, B790_RS0107500